Pathway: Butanoate metabolism - Ligilactobacillus salivarius UCC118
KEGG pathway lsl00650
Organism: Ligilactobacillus salivarius UCC118 (Prokaryotes > Bacteria > Bacilli > Ligilactobacillus)
Derived from the reference map by orthology, which does not show that the pathway is active here.
Class: Metabolism > Carbohydrate metabolism

Reactions:
- Acetoacetyl-CoA + Acetyl-CoA => (S)-3-Hydroxy-3-methylglutaryl-CoA. (S)-3-Hydroxy-3-methylglutaryl-CoA + CoA <=> Acetyl-CoA + H2O + Acetoacetyl-CoA (R01978, EC 2.3.3.10). Catalysed by hydroxymethylglutaryl-CoA synthase: LSL_0526.
- Succinate semialdehyde => Succinate. Succinate semialdehyde + NAD+ + H2O <=> Succinate + NADH + H+ (R00713, EC 1.2.1.16). Catalysed by succinate-semialdehyde dehydrogenase / glutarate-semialdehyde dehydrogenase: LSL_1298.
- Succinate semialdehyde => Succinate. Succinate semialdehyde + NADP+ + H2O <=> Succinate + NADPH + H+ (R00714, EC 1.2.1.16, 1.2.1.79). Catalysed by succinate-semialdehyde dehydrogenase / glutarate-semialdehyde dehydrogenase: LSL_1298.
- Pyruvate => Acetyl-CoA. Acetyl-CoA + Formate <=> CoA + Pyruvate (R00212, EC 2.3.1.54). Catalysed by formate C-acetyltransferase: pflD (LSL_1873).
- Pyruvate => (S)-2-Acetolactate. (S)-2-Acetolactate + CO2 <=> 2 Pyruvate (R00226, EC 2.2.1.6). Catalysed by acetolactate synthase I/II/III large subunit: LSL_0186.
- (S)-2-Acetolactate => (R)-Acetoin. (S)-2-Acetolactate <=> (R)-Acetoin + CO2 (R02948, EC 4.1.1.5). Catalysed by acetolactate decarboxylase: alsD (LSL_0187).
- Butanal => Butanoyl-CoA. Butanal + CoA + NAD+ <=> Butanoyl-CoA + NADH + H+ (R01172, EC 1.2.1.10). Catalysed by acetaldehyde dehydrogenase / alcohol dehydrogenase: LSL_1901.
- (S)-3-Hydroxybutanoyl-CoA <=> Acetoacetyl-CoA. (S)-3-Hydroxybutanoyl-CoA + NADP+ <=> Acetoacetyl-CoA + NADPH + H+ (R01976, EC 1.1.1.157). Catalysed by 3-hydroxybutyryl-CoA dehydrogenase: LSL_0136.
- (R)-3-Hydroxybutanoyl-CoA <=> Crotonoyl-CoA. (R)-3-Hydroxybutanoyl-CoA <=> Crotonoyl-CoA + H2O (R03027, EC 4.2.1.55). Catalysed by 3-hydroxybutyryl-CoA dehydratase: maoC (LSL_0486).
